Metabolic pathways - Kluyvera intermedia (part 3 of 9)
KEGG pathway kie01100
Organism: Kluyvera intermedia (Prokaryotes > Bacteria > Enterobacteria > Kluyvera)
Genes are placed on KEGG's reference pathway by orthology. The organism may not use every step.

Ubiquinone biosynthesis, prokaryotes, chorismate (+ polyprenyl-PP) => ubiquinol (module M00117, complete in this genome):
(7) 2-Methoxy-6-all-trans-polyprenyl-1,4-benzoquinol <=> 5-Methoxy-2-methyl-3-(all-trans-polyprenyl)benzene-1,4-diol. S-Adenosyl-L-methionine + 2-Methoxy-6-all-trans-polyprenyl-1,4-benzoquinol <=> S-Adenosyl-L-homocysteine + 5-Methoxy-2-methyl-3-(all-trans-polyprenyl)benzene-1,4-diol (R09737, EC 2.1.1.201). Catalysed by demethylmenaquinone methyltransferase / 2-methoxy-6-polyprenyl-1,4-benzoquinol methylase: ubiE.
(8) 5-Methoxy-2-methyl-3-(all-trans-polyprenyl)benzene-1,4-diol <=> 3-Demethylubiquinol. 5-Methoxy-2-methyl-3-(all-trans-polyprenyl)benzene-1,4-diol + Reduced acceptor + Oxygen <=> 3-Demethylubiquinol + Acceptor + H2O (R12067, EC 1.14.99.60). Catalysed by 3-demethoxyubiquinol 3-hydroxylase: ubiF_1 (NCTC12125_02319).
(9) 3-Demethylubiquinol <=> Ubiquinol. S-Adenosyl-L-methionine + 3-Demethylubiquinol <=> S-Adenosyl-L-homocysteine + Ubiquinol (R12657, EC 2.1.1.64). Catalysed by 2-polyprenyl-6-hydroxyphenyl methylase / 3-demethylubiquinone-9 3-methyltransferase: ubiG.

Phenylacetate degradation, phenylaxetate => acetyl-CoA/succinyl-CoA (module M00878, complete in this genome):
(1) Phenylacetic acid <=> Phenylacetyl-CoA. ATP + Phenylacetic acid + CoA <=> AMP + Diphosphate + Phenylacetyl-CoA (R02539, EC 6.2.1.30). Catalysed by phenylacetate-CoA ligase: paaK (NCTC12125_01343).
(2) Phenylacetyl-CoA <=> 2-(1,2-Epoxy-1,2-dihydrophenyl)acetyl-CoA. Phenylacetyl-CoA + Oxygen + NADPH + H+ <=> 2-(1,2-Epoxy-1,2-dihydrophenyl)acetyl-CoA + H2O + NADP+ (R09838, EC 1.14.13.149). Catalysed by ring-1,2-phenylacetyl-CoA epoxidase subunit PaaA: paaA (NCTC12125_01353); ring-1,2-phenylacetyl-CoA epoxidase subunit PaaB: NCTC12125_01352; ring-1,2-phenylacetyl-CoA epoxidase subunit PaaC: paaC (NCTC12125_01351); ring-1,2-phenylacetyl-CoA epoxidase subunit PaaD: NCTC12125_01350; ring-1,2-phenylacetyl-CoA epoxidase subunit PaaE: hmp_2 (NCTC12125_01349).
(3) 2-(1,2-Epoxy-1,2-dihydrophenyl)acetyl-CoA <=> 2-Oxepin-2(3H)-ylideneacetyl-CoA (R09837, EC 5.3.3.18). Catalysed by 2-(1,2-epoxy-1,2-dihydrophenyl)acetyl-CoA isomerase: echA8_1 (NCTC12125_01347).
(4) 2-Oxepin-2(3H)-ylideneacetyl-CoA <=> 3-Oxo-5,6-dehydrosuberyl-CoA semialdehyde. 2-Oxepin-2(3H)-ylideneacetyl-CoA + H2O <=> 3-Oxo-5,6-dehydrosuberyl-CoA semialdehyde (R09836, EC 3.3.2.12). Catalysed by oxepin-CoA hydrolase / 3-oxo-5,6-dehydrosuberyl-CoA semialdehyde dehydrogenase: boxD (NCTC12125_01354).
(5) 3-Oxo-5,6-dehydrosuberyl-CoA semialdehyde <=> 3-Oxo-5,6-dehydrosuberyl-CoA. 3-Oxo-5,6-dehydrosuberyl-CoA semialdehyde + NADP+ + H2O <=> 3-Oxo-5,6-dehydrosuberyl-CoA + NADPH + H+ (R09820, EC 1.2.1.91). Catalysed by oxepin-CoA hydrolase / 3-oxo-5,6-dehydrosuberyl-CoA semialdehyde dehydrogenase: boxD.
(6) 3-Oxo-5,6-dehydrosuberyl-CoA <=> 5-Carboxy-2-pentenoyl-CoA. 3-Oxo-5,6-dehydrosuberyl-CoA + CoA <=> 5-Carboxy-2-pentenoyl-CoA + Acetyl-CoA (R09839, EC 2.3.1.223). Catalysed by 3-oxo-5,6-didehydrosuberyl-CoA/3-oxoadipyl-CoA thiolase: paaJ (NCTC12125_01344); 2-(1,2-epoxy-1,2-dihydrophenyl)acetyl-CoA isomerase: echA8_1.
(7) 5-Carboxy-2-pentenoyl-CoA <=> (3S)-3-Hydroxyadipyl-CoA. 5-Carboxy-2-pentenoyl-CoA + H2O <=> (3S)-3-Hydroxyadipyl-CoA (R06942, EC 4.2.1.17). Catalysed by enoyl-CoA hydratase: echA8_2; 3-hydroxyacyl-CoA dehydrogenase / enoyl-CoA hydratase / 3-hydroxybutyryl-CoA epimerase: fadJ; 3-hydroxyacyl-CoA dehydrogenase / enoyl-CoA hydratase / 3-hydroxybutyryl-CoA epimerase / enoyl-CoA isomerase: fadB.
(8) (3S)-3-Hydroxyadipyl-CoA <=> 3-Oxoadipyl-CoA. (3S)-3-Hydroxyadipyl-CoA + NAD+ <=> 3-Oxoadipyl-CoA + NADH + H+ (R06941, EC 1.1.1.157, 1.1.1.35). Catalysed by 3-hydroxybutyryl-CoA dehydrogenase: paaH (NCTC12125_01346); 3-hydroxyacyl-CoA dehydrogenase / enoyl-CoA hydratase / 3-hydroxybutyryl-CoA epimerase: fadJ; 3-hydroxyacyl-CoA dehydrogenase / enoyl-CoA hydratase / 3-hydroxybutyryl-CoA epimerase / enoyl-CoA isomerase: fadB.
(9) 3-Oxoadipyl-CoA <=> Succinyl-CoA. Succinyl-CoA + Acetyl-CoA <=> CoA + 3-Oxoadipyl-CoA (R00829, EC 2.3.1.16, 2.3.1.174). Catalysed by acetyl-CoA acyltransferase: fadI, fadA_1; 3-oxo-5,6-didehydrosuberyl-CoA/3-oxoadipyl-CoA thiolase: paaJ.

Thiamine biosynthesis, prokaryotes, AIR (+ DXP/tyrosine) => TMP/TPP (module M00127, complete in this genome):
(1) Sulfur-carrier protein <=> Adenylyl-[sulfur-carrier protein]. Sulfur-carrier protein + ATP <=> Adenylyl-[sulfur-carrier protein] + Diphosphate (R07459, EC 2.7.7.73). Catalysed by sulfur carrier protein ThiS adenylyltransferase: thiF_1 (NCTC12125_03512).
(2) Adenylyl-[sulfur-carrier protein] <=> Thiocarboxy-[sulfur-carrier protein]. [Enzyme]-S-sulfanylcysteine + Adenylyl-[sulfur-carrier protein] + Reduced acceptor <=> AMP + Thiocarboxy-[sulfur-carrier protein] + [Enzyme]-cysteine + Acceptor (R07461, EC 2.8.1.4). Catalysed by tRNA uracil 4-sulfurtransferase: thiI (NCTC12125_02610).
(3) New starting compound: L-Tyrosine <=> Iminoglycine. L-Tyrosine + S-Adenosyl-L-methionine + Reduced acceptor <=> Iminoglycine + 4-Cresol + 5'-Deoxyadenosine + L-Methionine + Acceptor (R10246, EC 4.1.99.19). Catalysed by 2-iminoacetate synthase: thiH (NCTC12125_03515).
(4) 1-Deoxy-D-xylulose 5-phosphate + Iminoglycine + Thiocarboxy-[sulfur-carrier protein] <=> 2-[(2R,5Z)-2-Carboxy-4-methylthiazol-5(2H)-ylidene]ethyl phosphate. 1-Deoxy-D-xylulose 5-phosphate + Iminoglycine + Thiocarboxy-[sulfur-carrier protein] <=> 2-[(2R,5Z)-2-Carboxy-4-methylthiazol-5(2H)-ylidene]ethyl phosphate + Sulfur-carrier protein + 2 H2O (R10247, EC 2.8.1.10). Catalysed by thiazole synthase: thiG (NCTC12125_03514).
(5) 2-[(2R,5Z)-2-Carboxy-4-methylthiazol-5(2H)-ylidene]ethyl phosphate <=> 2-(2-Carboxy-4-methylthiazol-5-yl)ethyl phosphate. Reaction R09977. No gene is listed for this step.
(6) New starting compound: Aminoimidazole ribotide <=> 4-Amino-2-methyl-5-(phosphooxymethyl)pyrimidine. Aminoimidazole ribotide + S-Adenosyl-L-methionine <=> 4-Amino-2-methyl-5-(phosphooxymethyl)pyrimidine + 5'-Deoxyadenosine + L-Methionine + Formate + CO (R03472, EC 4.1.99.17). Catalysed by phosphomethylpyrimidine synthase: thiC (NCTC12125_03509).
(7) 4-Amino-2-methyl-5-(phosphooxymethyl)pyrimidine <=> 4-Amino-5-hydroxymethyl-2-methylpyrimidine diphosphate. ATP + 4-Amino-2-methyl-5-(phosphooxymethyl)pyrimidine <=> ADP + 4-Amino-5-hydroxymethyl-2-methylpyrimidine diphosphate (R04509, EC 2.7.4.7). Catalysed by hydroxymethylpyrimidine/phosphomethylpyrimidine kinase: thiD (NCTC12125_00562).
(8) 4-Amino-5-hydroxymethyl-2-methylpyrimidine diphosphate + 2-(2-Carboxy-4-methylthiazol-5-yl)ethyl phosphate <=> Thiamin monophosphate. 4-Amino-5-hydroxymethyl-2-methylpyrimidine diphosphate + 2-(2-Carboxy-4-methylthiazol-5-yl)ethyl phosphate <=> Thiamin monophosphate + Diphosphate + CO2 (R10712, EC 2.5.1.3). Catalysed by thiamine-phosphate pyrophosphorylase: thiE_1 (NCTC12125_03510).
(9) Thiamin monophosphate <=> Thiamin diphosphate. ATP + Thiamin monophosphate <=> ADP + Thiamin diphosphate (R00617, EC 2.7.4.16). Catalysed by thiamine-monophosphate kinase: thiL (NCTC12125_02617).

Deoxyribonucleotide biosynthesis, ADP/GDP/CDP/UDP => dATP/dGTP/dCTP/dUTP (module M00053, complete in this genome):
(1) ADP <=> dADP. dADP + Thioredoxin disulfide + H2O <=> Thioredoxin + ADP (R02017, EC 1.17.4.1). Catalysed by ribonucleoside-diphosphate reductase alpha chain: nrdA (NCTC12125_00433); ribonucleoside-diphosphate reductase beta chain: nrdB (NCTC12125_00432).
(2) dADP <=> dATP. ATP + dADP <=> ADP + dATP (R01137, EC 2.7.4.6). Catalysed by nucleoside-diphosphate kinase: ndk (NCTC12125_00203).
(3) New starting compound: GDP <=> dGDP. dGDP + Thioredoxin disulfide + H2O <=> GDP + Thioredoxin (R02019, EC 1.17.4.1). Catalysed by ribonucleoside-diphosphate reductase alpha chain: nrdA; ribonucleoside-diphosphate reductase beta chain: nrdB.
(4) dGDP <=> dGTP. ATP + dGDP <=> ADP + dGTP (R01857, EC 2.7.4.6). Catalysed by nucleoside-diphosphate kinase: ndk.
(5) New starting compound: CDP <=> dCDP. dCDP + Thioredoxin disulfide + H2O <=> Thioredoxin + CDP (R02024, EC 1.17.4.1). Catalysed by ribonucleoside-diphosphate reductase alpha chain: nrdA; ribonucleoside-diphosphate reductase beta chain: nrdB.
(6) dCDP <=> dCTP. ATP + dCDP <=> ADP + dCTP (R02326, EC 2.7.4.6). Catalysed by nucleoside-diphosphate kinase: ndk.
(7) New starting compound: UDP <=> dUDP. dUDP + Thioredoxin disulfide + H2O <=> Thioredoxin + UDP (R02018, EC 1.17.4.1). Catalysed by ribonucleoside-diphosphate reductase alpha chain: nrdA; ribonucleoside-diphosphate reductase beta chain: nrdB.
(8) dUDP <=> dUTP. ATP + dUDP <=> ADP + dUTP (R02331, EC 2.7.4.6). Catalysed by nucleoside-diphosphate kinase: ndk.

Gluconeogenesis, oxaloacetate => fructose-6P (module M00003, complete in this genome):
(1) Oxaloacetate <=> Phosphoenolpyruvate. ATP + Oxaloacetate <=> ADP + Phosphoenolpyruvate + CO2 (R00341, EC 4.1.1.49). Catalysed by phosphoenolpyruvate carboxykinase (ATP): pckA (NCTC12125_04248).
(2) Phosphoenolpyruvate <=> 2-Phospho-D-glycerate. Reaction R00658 (eno_1, eno_2), as in step 9 of module M00001.
(3) 2-Phospho-D-glycerate <=> 3-Phospho-D-glycerate. Reaction R01518 (gpmA, gpmI, cobC_2), as in step 8 of module M00001.
(4) 3-Phospho-D-glycerate <=> 3-Phospho-D-glyceroyl phosphate. Reaction R01512 (pgk), as in step 7 of module M00001.
(5) 3-Phospho-D-glyceroyl phosphate <=> D-Glyceraldehyde 3-phosphate. Reaction R01061 (gap, gapA), as in step 6 of module M00001.
(6) D-Glyceraldehyde 3-phosphate <=> Glycerone phosphate. Reaction R01015 (tpiA), as in step 5 of module M00001.
(7) Glycerone phosphate + D-Glyceraldehyde 3-phosphate <=> D-Fructose 1,6-bisphosphate. Reaction R01068 (fbaA, fbaB), as in step 4 of module M00001.
(8) D-Fructose 1,6-bisphosphate <=> D-Fructose 6-phosphate. D-Fructose 1,6-bisphosphate + H2O <=> D-Fructose 6-phosphate + Orthophosphate (R00762, EC 3.1.3.11). Catalysed by fructose-1,6-bisphosphatase II: glpX (NCTC12125_03910); fructose-1,6-bisphosphatase I: fbp (NCTC12125_03240).

Siroheme biosynthesis, glutamyl-tRNA => siroheme (module M00846, complete in this genome):
(1) L-Glutamyl-tRNA(Glu) <=> (S)-4-Amino-5-oxopentanoate. Reaction R04109 (hemA), as in step 2 of module M00121.
(2) (S)-4-Amino-5-oxopentanoate <=> 5-Aminolevulinate. Reaction R02272 (hemL), as in step 3 of module M00121.
(3) 5-Aminolevulinate <=> Porphobilinogen. Reaction R00036 (hemB), as in step 4 of module M00121.
(4) Porphobilinogen <=> Hydroxymethylbilane. Reaction R00084 (hemC), as in step 5 of module M00121.
(5) Hydroxymethylbilane <=> Uroporphyrinogen III. Reaction R03165 (NCTC12125_03589), as in step 6 of module M00121.
(6) Uroporphyrinogen III <=> Precorrin 2. 2 S-Adenosyl-L-methionine + Uroporphyrinogen III <=> 2 S-Adenosyl-L-homocysteine + Precorrin 2 (R03194, EC 2.1.1.107). Catalysed by uroporphyrin-III C-methyltransferase / precorrin-2 dehydrogenase / sirohydrochlorin ferrochelatase: cysG (NCTC12125_04270); uroporphyrin-III C-methyltransferase: hemX (NCTC12125_03590).
(7) Precorrin 2 <=> Sirohydrochlorin. Precorrin 2 + NAD+ <=> Sirohydrochlorin + NADH + H+ (R03947, EC 1.3.1.76). Catalysed by uroporphyrin-III C-methyltransferase / precorrin-2 dehydrogenase / sirohydrochlorin ferrochelatase: cysG.
(8) Sirohydrochlorin <=> Siroheme. Siroheme + 2 H+ <=> Fe2+ + Sirohydrochlorin (R02864, EC 4.99.1.4). Catalysed by uroporphyrin-III C-methyltransferase / precorrin-2 dehydrogenase / sirohydrochlorin ferrochelatase: cysG.

Ubiquinone biosynthesis, O2-independent, prokaryotes, chorismate (+ polyprenyl-PP) => ubiquinol (module M00989, complete in this genome):
(1) Chorismate <=> 4-Hydroxybenzoate. Reaction R01302 (ubiC), as in step 1 of module M00117.
(2) 4-Hydroxybenzoate + all-trans-Polyprenyl diphosphate <=> 4-Hydroxy-3-polyprenylbenzoate. Reaction R05000 (ubiA), as in step 2 of module M00117.
(3) 4-Hydroxy-3-polyprenylbenzoate <=> 2-Polyprenylphenol. Reaction R04985 (ubiD, pad1_1, pad1_2), as in step 3 of module M00117.
(4) 2-Polyprenylphenol <=> 2-Polyprenyl-6-hydroxyphenol. 2-Polyprenylphenol + Prephenate + Acceptor <=> 2-Polyprenyl-6-hydroxyphenol + Phenylpyruvate + CO2 + Reduced acceptor (R13439, EC 1.97.1.15). Catalysed by 2-(all-trans-polyprenyl)phenol 6-hydroxylase (prephenate) UbiU: yhbU_3 (NCTC12125_04468); 2-(all-trans-polyprenyl)phenol 6-hydroxylase (prephenate) UbiV: NCTC12125_04466.
(5) 2-Polyprenyl-6-hydroxyphenol <=> 2-Polyprenyl-6-methoxyphenol. Reaction R08769 (ubiG), as in step 5 of module M00117.
(6) 2-Polyprenyl-6-methoxyphenol <=> 2-Methoxy-6-all-trans-polyprenyl-1,4-benzoquinol. 2-Polyprenyl-6-methoxyphenol + Prephenate + Acceptor <=> 2-Methoxy-6-all-trans-polyprenyl-1,4-benzoquinol + Phenylpyruvate + CO2 + Reduced acceptor (R13440, EC 1.97.1.15). Catalysed by 2-(all-trans-polyprenyl)phenol 6-hydroxylase (prephenate) UbiU: yhbU_3; 2-(all-trans-polyprenyl)phenol 6-hydroxylase (prephenate) UbiV: NCTC12125_04466.
(7) 2-Methoxy-6-all-trans-polyprenyl-1,4-benzoquinol <=> 5-Methoxy-2-methyl-3-(all-trans-polyprenyl)benzene-1,4-diol. Reaction R09737 (ubiE), as in step 7 of module M00117.
(8) 5-Methoxy-2-methyl-3-(all-trans-polyprenyl)benzene-1,4-diol <=> 3-Demethylubiquinol. 5-Methoxy-2-methyl-3-(all-trans-polyprenyl)benzene-1,4-diol + Prephenate + Acceptor <=> 3-Demethylubiquinol + Phenylpyruvate + CO2 + Reduced acceptor (R13441, EC 1.97.1.15). Catalysed by 2-(all-trans-polyprenyl)phenol 6-hydroxylase (prephenate) UbiU: yhbU_3; 2-(all-trans-polyprenyl)phenol 6-hydroxylase (prephenate) UbiV: NCTC12125_04466.
(9) 3-Demethylubiquinol <=> Ubiquinol. Reaction R12657 (ubiG), as in step 9 of module M00117.

PreQ1 biosynthesis, GTP => 7-Aminomethyl-7-deazaguanine (module M00988, complete in this genome):
(1) GTP <=> Formamidopyrimidine nucleoside triphosphate. Reaction R00428 (folE), as in step 1 of module M00126.
(2) Formamidopyrimidine nucleoside triphosphate <=> 2,5-Diaminopyrimidine nucleoside triphosphate. Reaction R05046 (folE), as in step 2 of module M00126.
(3) 2,5-Diaminopyrimidine nucleoside triphosphate <=> 2,5-Diamino-6-(5'-triphosphoryl-3',4'-trihydroxy-2'-oxopentyl)-amino-4-oxopyrimidine. Reaction R05048 (folE), as in step 3 of module M00126.
(4) 2,5-Diamino-6-(5'-triphosphoryl-3',4'-trihydroxy-2'-oxopentyl)-amino-4-oxopyrimidine <=> 7,8-Dihydroneopterin 3'-triphosphate. Reaction R04639 (folE), as in step 4 of module M00126.
(5) 7,8-Dihydroneopterin 3'-triphosphate <=> 6-Carboxy-5,6,7,8-tetrahydropterin. 7,8-Dihydroneopterin 3'-triphosphate + H2O <=> 6-Carboxy-5,6,7,8-tetrahydropterin + Acetaldehyde + Triphosphate (R09959, EC 4.1.2.50). Catalysed by 6-pyruvoyltetrahydropterin/6-carboxytetrahydropterin synthase: queD (NCTC12125_04928).
(6) 6-Carboxy-5,6,7,8-tetrahydropterin <=> 7-Carboxy-7-carbaguanine. 6-Carboxy-5,6,7,8-tetrahydropterin <=> 7-Carboxy-7-carbaguanine + Ammonia (R10002, EC 4.3.99.3). Catalysed by 7-carboxy-7-deazaguanine synthase: queE (NCTC12125_04926).
(7) 7-Carboxy-7-carbaguanine <=> 7-Cyano-7-carbaguanine. 2 ATP + Ammonia + 7-Carboxy-7-carbaguanine <=> 2 AMP + 2 Diphosphate + 7-Cyano-7-carbaguanine (R09978, EC 6.3.4.20). Catalysed by 7-cyano-7-deazaguanine synthase: queC (NCTC12125_02586).
(8) 7-Cyano-7-carbaguanine <=> 7-Aminomethyl-7-carbaguanine. 7-Aminomethyl-7-carbaguanine + 2 NADP+ <=> 7-Cyano-7-carbaguanine + 2 NADPH + 2 H+ (R07605, EC 1.7.1.13). Catalysed by 7-cyano-7-deazaguanine reductase: queF (NCTC12125_04907).

Shikimate pathway, phosphoenolpyruvate + erythrose-4P => chorismate (module M00022, complete in this genome):
(1) Phosphoenolpyruvate + D-Erythrose 4-phosphate <=> 2-Dehydro-3-deoxy-D-arabino-heptonate 7-phosphate. Phosphoenolpyruvate + D-Erythrose 4-phosphate + H2O <=> 2-Dehydro-3-deoxy-D-arabino-heptonate 7-phosphate + Orthophosphate (R01826, EC 2.5.1.54). Catalysed by 3-deoxy-7-phosphoheptulonate synthase: aroF (NCTC12125_00108), aroG_1 (NCTC12125_01144), aroG_2 (NCTC12125_02236).
(2) 2-Dehydro-3-deoxy-D-arabino-heptonate 7-phosphate <=> 3-Dehydroquinate. 2-Dehydro-3-deoxy-D-arabino-heptonate 7-phosphate <=> 3-Dehydroquinate + Orthophosphate (R03083, EC 4.2.3.4). Catalysed by 3-dehydroquinate synthase: aroB (NCTC12125_04262).
(3) 3-Dehydroquinate <=> 3-Dehydroshikimate. 3-Dehydroquinate <=> 3-Dehydroshikimate + H2O (R03084, EC 4.2.1.10). Catalysed by 3-dehydroquinate dehydratase II: aroQ (NCTC12125_04377).
(4) 3-Dehydroshikimate <=> Shikimate. Shikimate + NADP+ <=> 3-Dehydroshikimate + NADPH + H+ (R02413, EC 1.1.1.25). Catalysed by shikimate dehydrogenase: aroE_2 (NCTC12125_04352).
(5) Shikimate <=> Shikimate 3-phosphate. ATP + Shikimate <=> ADP + Shikimate 3-phosphate (R02412, EC 2.7.1.71). Catalysed by shikimate kinase: aroL (NCTC12125_02664), aroK (NCTC12125_04261).
(6) Shikimate 3-phosphate <=> 5-O-(1-Carboxyvinyl)-3-phosphoshikimate. Phosphoenolpyruvate + Shikimate 3-phosphate <=> Orthophosphate + 5-O-(1-Carboxyvinyl)-3-phosphoshikimate (R03460, EC 2.5.1.19). Catalysed by 3-phosphoshikimate 1-carboxyvinyltransferase: aroA (NCTC12125_02048).
(7) 5-O-(1-Carboxyvinyl)-3-phosphoshikimate <=> Chorismate. 5-O-(1-Carboxyvinyl)-3-phosphoshikimate <=> Chorismate + Orthophosphate (R01714, EC 4.2.3.5). Catalysed by chorismate synthase: aroC (NCTC12125_00340).

Pyridoxal phosphate biosynthesis, erythrose-4P => pyridoxal-P (module M00124, complete in this genome):
(1) D-Erythrose 4-phosphate <=> 4-Phospho-D-erythronate. D-Erythrose 4-phosphate + NAD+ + H2O <=> 4-Phospho-D-erythronate + NADH + H+ (R01825, EC 1.2.1.72). Catalysed by D-erythrose 4-phosphate dehydrogenase: epd_2 (NCTC12125_04717).
(2) 4-Phospho-D-erythronate <=> 2-Oxo-3-hydroxy-4-phosphobutanoate. 4-Phospho-D-erythronate + NAD+ <=> 2-Oxo-3-hydroxy-4-phosphobutanoate + NADH + H+ (R04210, EC 1.1.1.290). Catalysed by erythronate-4-phosphate dehydrogenase: pdxB_1 (NCTC12125_00351).
(3) 2-Oxo-3-hydroxy-4-phosphobutanoate <=> O-Phospho-4-hydroxy-L-threonine. O-Phospho-4-hydroxy-L-threonine + 2-Oxoglutarate <=> 2-Oxo-3-hydroxy-4-phosphobutanoate + L-Glutamate (R05085, EC 2.6.1.52). Catalysed by phosphoserine aminotransferase: serC (NCTC12125_02049).
(4) O-Phospho-4-hydroxy-L-threonine <=> 2-Amino-3-oxo-4-phosphonooxybutyrate. O-Phospho-4-hydroxy-L-threonine + NAD+ <=> 2-Amino-3-oxo-4-phosphonooxybutyrate + NADH + H+ (R05681, EC 1.1.1.262). Catalysed by 4-hydroxythreonine-4-phosphate dehydrogenase: pdxA (NCTC12125_02985).
(5) 2-Amino-3-oxo-4-phosphonooxybutyrate <=> 3-Amino-2-oxopropyl phosphate. 2-Amino-3-oxo-4-phosphonooxybutyrate <=> 3-Amino-2-oxopropyl phosphate + CO2 (R07406, EC 1.1.1.262). Catalysed by 4-hydroxythreonine-4-phosphate dehydrogenase: pdxA.
(6) 3-Amino-2-oxopropyl phosphate <=> Pyridoxine phosphate. 3-Amino-2-oxopropyl phosphate + 1-Deoxy-D-xylulose 5-phosphate <=> Pyridoxine phosphate + Orthophosphate + 2 H2O (R05838, EC 2.6.99.2). Catalysed by pyridoxine 5-phosphate synthase: pdxJ (NCTC12125_00155).
(7) Pyridoxine phosphate <=> Pyridoxal phosphate. Pyridoxine phosphate + Oxygen <=> Hydrogen peroxide + Pyridoxal phosphate (R00278, EC 1.4.3.5). Catalysed by pyridoxamine 5'-phosphate oxidase: pdxH (NCTC12125_01484).

UDP-MurNAc biosynthesis, Fru-6P => UDP-MurNAc (module M00995, complete in this genome):
(1) D-Fructose 6-phosphate <=> D-Glucosamine 6-phosphate. L-Glutamine + D-Fructose 6-phosphate <=> L-Glutamate + D-Glucosamine 6-phosphate (R00768, EC 2.6.1.16). Catalysed by glutamine---fructose-6-phosphate transaminase (isomerizing): glmS (NCTC12125_03778).
(2) D-Glucosamine 6-phosphate <=> alpha-D-Glucosamine 1-phosphate. alpha-D-Glucosamine 1-phosphate <=> D-Glucosamine 6-phosphate (R02060, EC 5.4.2.10). Catalysed by phosphoglucosamine mutase: glmM_2 (NCTC12125_04448).
(3) alpha-D-Glucosamine 1-phosphate <=> N-Acetyl-alpha-D-glucosamine 1-phosphate. Acetyl-CoA + alpha-D-Glucosamine 1-phosphate <=> CoA + N-Acetyl-alpha-D-glucosamine 1-phosphate (R05332, EC 2.3.1.157). Catalysed by bifunctional UDP-N-acetylglucosamine pyrophosphorylase / glucosamine-1-phosphate N-acetyltransferase: glmU_1 (NCTC12125_03776).
(4) N-Acetyl-alpha-D-glucosamine 1-phosphate <=> UDP-N-acetyl-alpha-D-glucosamine. UTP + N-Acetyl-alpha-D-glucosamine 1-phosphate <=> Diphosphate + UDP-N-acetyl-alpha-D-glucosamine (R00416, EC 2.7.7.23). Catalysed by bifunctional UDP-N-acetylglucosamine pyrophosphorylase / glucosamine-1-phosphate N-acetyltransferase: glmU_1.
(5) UDP-N-acetyl-alpha-D-glucosamine <=> UDP-N-acetyl-3-(1-carboxyvinyl)-D-glucosamine. Phosphoenolpyruvate + UDP-N-acetyl-alpha-D-glucosamine <=> UDP-N-acetyl-3-(1-carboxyvinyl)-D-glucosamine + Orthophosphate (R00660, EC 2.5.1.7). Catalysed by UDP-N-acetylglucosamine 1-carboxyvinyltransferase: murA (NCTC12125_04434).
(6) UDP-N-acetyl-3-(1-carboxyvinyl)-D-glucosamine <=> UDP-N-acetylmuramate. UDP-N-acetylmuramate + NAD+ <=> UDP-N-acetyl-3-(1-carboxyvinyl)-D-glucosamine + NADH + H+ (R03191, EC 1.3.1.98). Catalysed by UDP-N-acetylmuramate dehydrogenase: murB (NCTC12125_03540). Alternatively: UDP-N-acetylmuramate + NADP+ <=> UDP-N-acetyl-3-(1-carboxyvinyl)-D-glucosamine + NADPH + H+ (R03192, EC 1.3.1.98). Catalysed by UDP-N-acetylmuramate dehydrogenase: murB.

Tryptophan biosynthesis, chorismate => tryptophan (module M00023, complete in this genome):
(1) Chorismate <=> Anthranilate. Chorismate + Ammonia <=> Anthranilate + Pyruvate + H2O (R00985, EC 4.1.3.27). Catalysed by anthranilate synthase component I: trpE (NCTC12125_01628); anthranilate synthase/phosphoribosyltransferase: trpD (NCTC12125_01629). Alternatively: Chorismate + L-Glutamine <=> Anthranilate + Pyruvate + L-Glutamate (R00986, EC 4.1.3.27). Catalysed by anthranilate synthase component I: trpE; anthranilate synthase/phosphoribosyltransferase: trpD.
(2) Anthranilate <=> N-(5-Phospho-D-ribosyl)anthranilate. N-(5-Phospho-D-ribosyl)anthranilate + Diphosphate <=> Anthranilate + 5-Phospho-alpha-D-ribose 1-diphosphate (R01073, EC 2.4.2.18). Catalysed by anthranilate synthase/phosphoribosyltransferase: trpD.
(3) N-(5-Phospho-D-ribosyl)anthranilate <=> 1-(2-Carboxyphenylamino)-1-deoxy-D-ribulose 5-phosphate (R03509, EC 5.3.1.24). Catalysed by indole-3-glycerol phosphate synthase / phosphoribosylanthranilate isomerase: trpC (NCTC12125_01630).
(4) 1-(2-Carboxyphenylamino)-1-deoxy-D-ribulose 5-phosphate <=> Indoleglycerol phosphate. 1-(2-Carboxyphenylamino)-1-deoxy-D-ribulose 5-phosphate <=> Indoleglycerol phosphate + CO2 + H2O (R03508, EC 4.1.1.48). Catalysed by indole-3-glycerol phosphate synthase / phosphoribosylanthranilate isomerase: trpC.
(5) Indoleglycerol phosphate <=> L-Tryptophan. L-Serine + Indoleglycerol phosphate <=> L-Tryptophan + D-Glyceraldehyde 3-phosphate + H2O (R02722, EC 4.2.1.20). Catalysed by tryptophan synthase alpha chain: trpA (NCTC12125_01632); tryptophan synthase beta chain: trpB (NCTC12125_01631).

De novo pyrimidine biosynthesis, glutamine (+ PRPP) => UMP (module M00051, complete in this genome):
(1) L-Glutamine <=> Carbamoyl phosphate. 2 ATP + L-Glutamine + HCO3- + H2O <=> 2 ADP + Orthophosphate + L-Glutamate + Carbamoyl phosphate (R00575, EC 6.3.5.5). Catalysed by carbamoyl-phosphate synthase large subunit: carB (NCTC12125_03000); carbamoyl-phosphate synthase small subunit: carA (NCTC12125_03001).
(2) Carbamoyl phosphate <=> N-Carbamoyl-L-aspartate. Carbamoyl phosphate + L-Aspartate <=> Orthophosphate + N-Carbamoyl-L-aspartate (R01397, EC 2.1.3.2). Catalysed by aspartate carbamoyltransferase catalytic subunit: pyrB (NCTC12125_03181); aspartate carbamoyltransferase regulatory subunit: pyrI (NCTC12125_03182).
(3) N-Carbamoyl-L-aspartate <=> (S)-Dihydroorotate. (S)-Dihydroorotate + H2O <=> N-Carbamoyl-L-aspartate (R01993, EC 3.5.2.3). Catalysed by dihydroorotase: pyrC_1 (NCTC12125_01839), NCTC12125_03198.
(4) (S)-Dihydroorotate <=> Orotate. (S)-Dihydroorotate + Quinone <=> Orotate + Hydroquinone (R01868, EC 1.3.5.2). Catalysed by dihydroorotate dehydrogenase: pyrD (NCTC12125_02021).
(5) Orotate + 5-Phospho-alpha-D-ribose 1-diphosphate <=> Orotidine 5'-phosphate. Orotidine 5'-phosphate + Diphosphate <=> Orotate + 5-Phospho-alpha-D-ribose 1-diphosphate (R01870, EC 2.4.2.10). Catalysed by orotate phosphoribosyltransferase: pyrE (NCTC12125_03921).
(6) Orotidine 5'-phosphate <=> UMP. Orotidine 5'-phosphate <=> UMP + CO2 (R00965, EC 4.1.1.23). Catalysed by orotidine-5'-phosphate decarboxylase: pyrF (NCTC12125_01597).

Glyoxylate cycle (module M00012, complete in this genome):
(1) Acetyl-CoA + Oxaloacetate <=> Citrate. Reaction R00351 (gltA), as in step 1 of module M00009.
(2) Citrate <=> cis-Aconitate. Reaction R01325 (acnA, acnB), as in step 2 of module M00009.
(3) cis-Aconitate <=> Isocitrate. Reaction R01900 (acnA, acnB), as in step 2 of module M00009.
(4) Isocitrate <=> Glyoxylate. Isocitrate <=> Succinate + Glyoxylate (R00479, EC 4.1.3.1). Catalysed by isocitrate/methylisocitrate lyase: aceA_1 (NCTC12125_03486), aceA_2 (NCTC12125_03487).
(5) Acetyl-CoA + Glyoxylate <=> (S)-Malate. (S)-Malate + CoA <=> Acetyl-CoA + H2O + Glyoxylate (R00472, EC 2.3.3.9). Catalysed by malate synthase: aceB (NCTC12125_03488).
(6) (S)-Malate <=> Oxaloacetate. Reaction R00342 (mdh), as in step 10 of module M00009.

Und-P-alpha-L-Ara4N biosynthesis, UDP-Glc => UDP-L-Ara4FN => Und-P-alpha-L-Ara4N (module M00761, complete in this genome):
(1) UDP-glucose <=> UDP-glucuronate. UDP-glucose + H2O + 2 NAD+ <=> UDP-glucuronate + 2 NADH + 2 H+ (R00286, EC 1.1.1.22). Catalysed by UDPglucose 6-dehydrogenase: ugd (NCTC12125_00640).
(2) UDP-glucuronate <=> UDP-L-Ara4O. UDP-glucuronate + NAD+ <=> UDP-L-Ara4O + CO2 + NADH + H+ (R07658, EC 1.1.1.305). Catalysed by UDP-4-amino-4-deoxy-L-arabinose formyltransferase / UDP-glucuronic acid dehydrogenase (UDP-4-keto-hexauronic acid decarboxylating): arnA (NCTC12125_04155).
(3) UDP-L-Ara4O <=> UDP-L-Ara4N. UDP-L-Ara4O + L-Glutamate <=> UDP-L-Ara4N + 2-Oxoglutarate (R07659, EC 2.6.1.87). Catalysed by UDP-4-amino-4-deoxy-L-arabinose-oxoglutarate aminotransferase: arnB_2 (NCTC12125_04153).
(4) UDP-L-Ara4N <=> UDP-L-Ara4FN. 10-Formyltetrahydrofolate + UDP-L-Ara4N <=> Tetrahydrofolate + UDP-L-Ara4FN (R07660, EC 2.1.2.13). Catalysed by UDP-4-amino-4-deoxy-L-arabinose formyltransferase / UDP-glucuronic acid dehydrogenase (UDP-4-keto-hexauronic acid decarboxylating): arnA.
(5) UDP-L-Ara4FN <=> Undecaprenyl phosphate alpha-L-Ara4FN. UDP-L-Ara4FN + di-trans,poly-cis-Undecaprenyl phosphate <=> Undecaprenyl phosphate alpha-L-Ara4FN + UDP (R07661, EC 2.4.2.53). Catalysed by undecaprenyl-phosphate 4-deoxy-4-formamido-L-arabinose transferase: arnC (NCTC12125_04154).
(6) Undecaprenyl phosphate alpha-L-Ara4FN <=> Undecaprenyl phosphate alpha-L-Ara4N. Undecaprenyl phosphate alpha-L-Ara4FN + H2O <=> Undecaprenyl phosphate alpha-L-Ara4N + Formate (R07662, EC 3.5.1.-). Catalysed by undecaprenyl phosphate-alpha-L-ara4FN deformylase: arnD (NCTC12125_04156).

Pyrimidine deoxyribonucleotide biosynthesis, UDP => dTTP (module M00938, complete in this genome):
(1) UDP <=> dUDP. Reaction R02018 (nrdA, nrdB), as in step 7 of module M00053.
(2) dUDP <=> dUTP. Reaction R02331 (ndk), as in step 8 of module M00053.
(3) dUTP <=> dUMP. dUTP + H2O <=> dUMP + Diphosphate (R02100, EC 3.6.1.23). Catalysed by dUTP diphosphatase: dut (NCTC12125_03923).
(4) dUMP <=> dTMP. dUMP + 5,10-Methylenetetrahydrofolate <=> Dihydrofolate + dTMP (R02101, EC 2.1.1.45). Catalysed by thymidylate synthase: thyA (NCTC12125_04845).
(5) dTMP <=> dTDP. ATP + dTMP <=> ADP + dTDP (R02094, EC 2.7.4.9). Catalysed by dTMP kinase: tmk (NCTC12125_01796).
(6) dTDP <=> dTTP. ATP + dTDP <=> ADP + dTTP (R02093, EC 2.7.4.6). Catalysed by nucleoside-diphosphate kinase: ndk.

Ornithine biosynthesis, glutamate => ornithine (module M00028, complete in this genome):
(1) L-Glutamate <=> N-Acetyl-L-glutamate. Acetyl-CoA + L-Glutamate <=> CoA + N-Acetyl-L-glutamate (R00259, EC 2.3.1.1). Catalysed by amino-acid N-acetyltransferase: argA (NCTC12125_04856).
(2) N-Acetyl-L-glutamate <=> N-Acetyl-L-glutamate 5-phosphate. ATP + N-Acetyl-L-glutamate <=> ADP + N-Acetyl-L-glutamate 5-phosphate (R02649, EC 2.7.2.8). Catalysed by acetylglutamate kinase: argB (NCTC12125_03652).
(3) N-Acetyl-L-glutamate 5-phosphate <=> N-Acetyl-L-glutamate 5-semialdehyde. N-Acetyl-L-glutamate 5-semialdehyde + Orthophosphate + NADP+ <=> N-Acetyl-L-glutamate 5-phosphate + NADPH + H+ (R03443, EC 1.2.1.38). Catalysed by N-acetyl-gamma-glutamyl-phosphate reductase: argC (NCTC12125_03653).
(4) N-Acetyl-L-glutamate 5-semialdehyde <=> N-Acetylornithine. N-Acetylornithine + 2-Oxoglutarate <=> N-Acetyl-L-glutamate 5-semialdehyde + L-Glutamate (R02283, EC 2.6.1.11). Catalysed by acetylornithine/N-succinyldiaminopimelate aminotransferase: argD.
(5) N-Acetylornithine <=> L-Ornithine. N-Acetylornithine + H2O <=> Acetate + L-Ornithine (R00669, EC 3.5.1.16). Catalysed by acetylornithine deacetylase: argE (NCTC12125_03654).

Guanine ribonucleotide biosynthesis, IMP => GDP,GTP (module M00050, complete in this genome):
(1) IMP <=> Xanthosine 5'-phosphate. IMP + NAD+ + H2O <=> Xanthosine 5'-phosphate + NADH + H+ (R01130, EC 1.1.1.205). Catalysed by IMP dehydrogenase: guaB_2 (NCTC12125_00226).
(2) Xanthosine 5'-phosphate <=> GMP. ATP + Xanthosine 5'-phosphate + Ammonia <=> AMP + Diphosphate + GMP (R01230, EC 6.3.5.2). Catalysed by GMP synthase (glutamine-hydrolysing): guaA (NCTC12125_00227), NCTC12125_00282. Alternatively: ATP + Xanthosine 5'-phosphate + L-Glutamine + H2O <=> AMP + Diphosphate + GMP + L-Glutamate (R01231, EC 6.3.5.2). Catalysed by GMP synthase (glutamine-hydrolysing): guaA, NCTC12125_00282.
(3) GMP <=> GDP. ATP + GMP <=> ADP + GDP (R00332, EC 2.7.4.8). Catalysed by guanylate kinase: gmk (NCTC12125_03915).
(4) GDP <=> GTP. ATP + GDP <=> ADP + GTP (R00330, EC 2.7.4.6). Catalysed by nucleoside-diphosphate kinase: ndk.

Pyrimidine ribonucleotide biosynthesis, UMP => UDP/UTP,CDP/CTP (module M00052, complete in this genome):
(1) UMP <=> UDP. ATP + UMP <=> ADP + UDP (R00158, EC 2.7.4.22). Catalysed by uridylate kinase: pyrH (NCTC12125_02853).
(2) UDP <=> UTP. ATP + UDP <=> ADP + UTP (R00156, EC 2.7.4.6). Catalysed by nucleoside-diphosphate kinase: ndk.
(3) UTP <=> CTP. ATP + UTP + Ammonia <=> ADP + Orthophosphate + CTP (R00571, EC 6.3.4.2). Catalysed by CTP synthase: pyrG_2 (NCTC12125_04923). Alternatively: ATP + UTP + L-Glutamine + H2O <=> ADP + Orthophosphate + CTP + L-Glutamate (R00573, EC 6.3.4.2). Catalysed by CTP synthase: pyrG_2.
(4) CTP <=> CDP. ATP + CDP <=> ADP + CTP (R00570, EC 2.7.4.6). Catalysed by nucleoside-diphosphate kinase: ndk.

Glucuronate degradation, glucuronate => pyruvate + glyceraldehyde-3P (module M00061, complete in this genome):
(1) D-Glucuronate <=> D-Fructuronate (R01482, EC 5.3.1.12). Catalysed by glucuronate isomerase: uxaC_1 (NCTC12125_01396), uxaC_2 (NCTC12125_04532).
(2) D-Fructuronate <=> D-Mannonate. D-Mannonate + NAD+ <=> D-Fructuronate + NADH + H+ (R02454, EC 1.1.1.57). Catalysed by fructuronate reductase: por_2 (NCTC12125_01394).
(3) D-Mannonate <=> 2-Dehydro-3-deoxy-D-gluconate. D-Mannonate <=> 2-Dehydro-3-deoxy-D-gluconate + H2O (R05606, EC 4.2.1.8). Catalysed by mannonate dehydratase: uxuA (NCTC12125_00480); mannonate dehydratase: rspA_1 (NCTC12125_00138), rspA_2 (NCTC12125_01397).
(4) 2-Dehydro-3-deoxy-D-gluconate <=> 2-Dehydro-3-deoxy-6-phospho-D-gluconate. ATP + 2-Dehydro-3-deoxy-D-gluconate <=> ADP + 2-Dehydro-3-deoxy-6-phospho-D-gluconate (R01541, EC 2.7.1.45). Catalysed by 2-dehydro-3-deoxygluconokinase: ydjH_1 (NCTC12125_04003), ydjH_2 (NCTC12125_04039).
(5) 2-Dehydro-3-deoxy-6-phospho-D-gluconate <=> Pyruvate + D-Glyceraldehyde 3-phosphate. 2-Dehydro-3-deoxy-6-phospho-D-gluconate <=> D-Glyceraldehyde 3-phosphate + Pyruvate (R05605, EC 4.1.2.14). Catalysed by 2-dehydro-3-deoxyphosphogluconate aldolase / (4S)-4-hydroxy-2-oxoglutarate aldolase: eda (NCTC12125_00946).

ADP-LDmanHep biosynthesis, sedoheptulose-7P => ADP-LDmanHep (module M00064, complete in this genome):
(1) Sedoheptulose 7-phosphate <=> D-glycero-beta-D-manno-Heptose 7-phosphate (R05645, EC 5.3.1.28). Catalysed by D-sedoheptulose 7-phosphate isomerase: gmhA (NCTC12125_02799).
(2) D-glycero-beta-D-manno-Heptose 7-phosphate <=> D-glycero-beta-D-manno-Heptose 1,7-bisphosphate. ATP + D-glycero-beta-D-manno-Heptose 7-phosphate <=> ADP + D-glycero-beta-D-manno-Heptose 1,7-bisphosphate (R05646, EC 2.7.1.167). Catalysed by D-beta-D-heptose 7-phosphate kinase / D-beta-D-heptose 1-phosphate adenosyltransferase: hldE (NCTC12125_04562).
